Pyrimidine synthesis in Salmonella enterica subsp enterica serovar Montevideo str CT 02035320
Subsystem of AGORA2 Salmonella enterica subsp enterica serovar Montevideo str CT 02035320, a genome-scale metabolic model of Salmonella enterica subsp enterica serovar Montevideo str CT 02035320, version 2.01. It holds 23 reactions and 17 genes.

- 2 ATP + L-glutamine + H2O + Bicarbonate → 2 ADP + Carbamoyl phosphate + L-glutamate + 2 H+ + phosphate in the cytosol. Carbamoyl-Phosphate Synthase (Glutamine-Hydrolysing) (EC 6.3.5.5), encoded by 984242.3.4032_4.peg or 984242.3.4033_1.peg.
- L-aspartate + Carbamoyl phosphate → N-Carbamoyl-L-aspartate + H+ + phosphate in the cytosol. aspartate carbamoyltransferase (EC 2.1.3.2), encoded by 984242.3.3523_5.peg.
- (S)-dihydroorotate + H2O ⇌ N-Carbamoyl-L-aspartate + H+ in the cytosol. Dihydroorotase (EC 3.5.2.3), encoded by 984242.3.1684_6.peg.
- ATP + L-glutamine + H2O + UTP → ADP + CTP + L-glutamate + 2 H+ + phosphate in the cytosol. CTP Synthase (Glutamine) (EC 6.3.4.2), encoded by 984242.3.1419_19.peg.
- (S)-dihydroorotate + Ubiquinone-8 → Orotate + Ubiquinol-8 in the cytosol. dihydoorotic acid dehydrogenase (quinone8) (EC 1.3.5.2), encoded by 984242.3.2853_12.peg.
- Orotate + 5-Phospho-alpha-D-ribose 1-diphosphate → Orotidine 5-phosphate + Diphosphate in the cytosol. Orotidine-5-phosphate pyrophosphate phosphoribosyltransferase (EC 2.4.2.10), encoded by 984242.3.2532_13.peg.
- H+ + Orotidine 5-phosphate → CO2 + UMP in the cytosol. Orotidine-5-Phosphate Decarboxylase (EC 4.1.1.23), encoded by 984242.3.2196_14.peg.
- (S)-dihydroorotate + Menaquinone 8 → Menaquinol 8 + Orotate in the cytosol. dihydroorotic acid (menaquinone-8) (EC 1.3.5.2), encoded by 984242.3.2853_12.peg.
- ATP + Uridine → ADP + H+ + UMP in the cytosol. Uridine Kinase (ATP:Uridine) (EC 2.7.1.213, 2.7.1.48), encoded by QX46_RS14495.
- Cytidine + dCTP → CMP + dCDP + H+ in the cytosol. cytidine kinase (dCTP:Cytidine) (EC 2.7.1.48), encoded by QX46_RS14495.
- Cytidine + dUTP → CMP + dUDP + H+ in the cytosol. cytidine kinase (dUTP:Cytidine) (EC 2.7.1.48), encoded by QX46_RS14495.
- Cytidine + dATP → CMP + dADP + H+ in the cytosol. cytidine kinase (dATP:Cytidine) (EC 2.7.1.48), encoded by QX46_RS14495.
- Cytidine + dGTP → CMP + dGDP + H+ in the cytosol. cytidine kinase (dGTP:Cytidine) (EC 2.7.1.48), encoded by QX46_RS14495.
- Cytidine + dTTP → CMP + dTDP + H+ in the cytosol. cytidine kinase (dTTP:Cytidine) (EC 2.7.1.48), encoded by QX46_RS14495.
- GTP + Uridine → GDP + H+ + UMP in the cytosol. uridine kinase (GTP:Uridine) (EC 2.7.1.48), encoded by QX46_RS14495.
- ITP(3-) + Uridine → H+ + IDP(3-) + UMP in the cytosol. uridine kinase (ITP:Uridine) (EC 2.7.1.48), encoded by QX46_RS14495.
- Uridine + UTP → H+ + UDP + UMP in the cytosol. uridine kinase (UTP:Uridine) (EC 2.7.1.48), encoded by QX46_RS14495.
- dCTP + Uridine → dCDP + H+ + UMP in the cytosol. uridine kinase (dCTP:Uridine) (EC 2.7.1.48), encoded by QX46_RS14495.
- dUTP + Uridine → dUDP + H+ + UMP in the cytosol. uridine kinase (dUTP:Uridine) (EC 2.7.1.48), encoded by QX46_RS14495.
- dATP + Uridine → dADP + H+ + UMP in the cytosol. uridine kinase (dATP:Uridine) (EC 2.7.1.48), encoded by QX46_RS14495.
- dGTP + Uridine → dGDP + H+ + UMP in the cytosol. uridine kinase (dGTP:Uridine) (EC 2.7.1.48), encoded by QX46_RS14495.
- dTTP + Uridine → dTDP + H+ + UMP in the cytosol. uridine kinase (dTTP:Uridine) (EC 2.7.1.48), encoded by QX46_RS14495.
- alpha-D-Ribose 5-phosphate + uracil ⇌ H2O + Pseudouridine 5-phosphate in the cytosol. yUMP synthetase (EC 4.2.1.70), encoded by (QX46_RS21690 and QX46_RS15755) or (QX46_RS19900 and QX46_RS09460 and QX46_RS16585 and QX46_RS08065 and QX46_RS14995 and QX46_RS10800).